# Citrate cycle (TCA cycle) - Buchnera aphidicola (Aphis glycines)
KEGG pathway baph00020
Organism: Buchnera aphidicola (Aphis glycines) (Prokaryotes > Bacteria > Enterobacteria > Buchnera)
The steps and any description are KEGG's general ones. This genome's genes are matched to them by orthology.
Class: Metabolism > Carbohydrate metabolism

## Pyruvate oxidation, pyruvate => acetyl-CoA (module M00307, complete in this genome)
1. Pyruvate + Thiamin diphosphate => 2-(alpha-Hydroxyethyl)thiamine diphosphate. Pyruvate + Thiamin diphosphate <=> 2-(alpha-Hydroxyethyl)thiamine diphosphate + CO2 (R00014, EC 1.2.4.1). Catalysed by pyruvate dehydrogenase E1 component: aceE (IX46_01070).
2. 2-(alpha-Hydroxyethyl)thiamine diphosphate + Enzyme N6-(lipoyl)lysine <=> [Dihydrolipoyllysine-residue acetyltransferase] S-acetyldihydrolipoyllysine + Thiamin diphosphate (R03270, EC 1.2.4.1). Catalysed by pyruvate dehydrogenase E1 component: aceE.
3. [Dihydrolipoyllysine-residue acetyltransferase] S-acetyldihydrolipoyllysine <=> Acetyl-CoA + Enzyme N6-(dihydrolipoyl)lysine. Acetyl-CoA + Enzyme N6-(dihydrolipoyl)lysine <=> CoA + [Dihydrolipoyllysine-residue acetyltransferase] S-acetyldihydrolipoyllysine (R02569, EC 2.3.1.12). Catalysed by pyruvate dehydrogenase E2 component (dihydrolipoyllysine-residue acetyltransferase): IX46_01075.
  Alternative to steps 1-3: Pyruvate => Acetyl-CoA. Pyruvate + CoA + NAD+ <=> Acetyl-CoA + CO2 + NADH + H+ (R00209, EC 1.2.1.104). Catalysed by pyruvate dehydrogenase E1 component: aceE; dihydrolipoyl dehydrogenase: IX46_01080; pyruvate dehydrogenase E2 component (dihydrolipoyllysine-residue acetyltransferase): IX46_01075.
4. Enzyme N6-(dihydrolipoyl)lysine <=> Enzyme N6-(lipoyl)lysine. Enzyme N6-(dihydrolipoyl)lysine + NAD+ <=> Enzyme N6-(lipoyl)lysine + NADH + H+ (R07618, EC 1.8.1.4). Catalysed by dihydrolipoyl dehydrogenase: IX46_01080.

## Further reactions
  2-Oxoglutarate + Thiamin diphosphate => 3-Carboxy-1-hydroxypropyl-ThPP. 2-Oxoglutarate + Thiamin diphosphate <=> 3-Carboxy-1-hydroxypropyl-ThPP + CO2 (R00621, EC 1.2.4.2). Catalysed by 2-oxoglutarate dehydrogenase E1 component: IX46_01570.
  3-Carboxy-1-hydroxypropyl-ThPP + Enzyme N6-(lipoyl)lysine <=> [Dihydrolipoyllysine-residue succinyltransferase] S-succinyldihydrolipoyllysine + Thiamin diphosphate (R03316, EC 1.2.4.2). Catalysed by 2-oxoglutarate dehydrogenase E1 component: IX46_01570.
  [Dihydrolipoyllysine-residue succinyltransferase] S-succinyldihydrolipoyllysine <=> Succinyl-CoA + Enzyme N6-(dihydrolipoyl)lysine. Succinyl-CoA + Enzyme N6-(dihydrolipoyl)lysine <=> CoA + [Dihydrolipoyllysine-residue succinyltransferase] S-succinyldihydrolipoyllysine (R02570, EC 2.3.1.61). Catalysed by 2-oxoglutarate dehydrogenase E2 component (dihydrolipoamide succinyltransferase): IX46_01575.

## Modules complete in this genome
  Pyruvate oxidation, pyruvate => acetyl-CoA (M00307)
